Urea cycle in Acinetobacter calcoaceticus PHEA-2
Subsystem of AGORA 1.03 Acinetobacter calcoaceticus PHEA-2, a genome-scale metabolic model of Acinetobacter calcoaceticus PHEA-2. It holds 8 reactions and 8 genes.

- Acetyl-CoA + L-glutamate(1-) → N-acetyl-L-glutamate(2-) + CoA + H+ in the cytosol. N-acetylglutamate synthase (EC 2.3.1.1), encoded by 871585.3.peg.2947 or 871585.3.peg.3556 or 871585.3.peg.802.
- N(2)-acetyl-L-ornithine + H2O ⇌ acetate + Ornithine in the cytosol. Acetylornithine deacetylase, reversible, encoded by g.3519.peg.1484.
- L-citrulline + H2O + 2 H+ ⇌ CO2 + Ammonium + Ornithine in the cytosol. L Citrulline N5 carbamoyldihydrolase, encoded by g.3519.peg.452.
- Carbamoyl phosphate + Ornithine ⇌ L-citrulline + H+ + phosphate in the cytosol. ornithine carbamoyltransferase (EC 2.1.3.3), encoded by g.3519.peg.699.
- H+ + Ornithine → CO2 + Putrescine in the cytosol. Ornithine Decarboxylase (EC 4.1.1.17), encoded by g.3519.peg.1457.
- S-Adenosylmethioninamine + Putrescine → 5-Methylthioadenosine + H+ + Spermidine in the cytosol. Spermidine Synthase (EC 2.5.1.16), no gene assigned.
- 2-acetamido-5-oxopentanoate + NADP+ + phosphate ⇌ N-acetyl-L-gamma-glutamyl phosphate(3-) + H+ + NADPH in the cytosol. N-acetyl-g-glutamyl-phosphate reductase (EC 1.2.1.38), encoded by 871585.3.peg.1387.
- L-Glutamate 5-semialdehyde → 1-Pyrroline-5-carboxylate + H2O + H+ in the cytosol. L-Glutamate 5-Semialdehyde Dehydratase (Spontaneous), encoded by unknown gene.